One subsystem of 2014_05_13_model (marichards/methanococcus), a genome-scale metabolic model of an organism or community that the file does not name: 3 reactions and 1 gene.
The model file names no subsystems; reactions are grouped by the subsystem or pathway that their identifiers have in BiGG, VMH, KEGG or MetaCyc, so a group may be only a fragment of its pathway.

reaction | equation | compartment | EC | gene rule | PMID
5,6,7,8-Tetrahydrofolate:NADP+ oxidoreductase | H + NADPH + Dihydrofolate → NADP + Tetrahydrofolate | cytosol | 1.5.1.3 | - | -
5-methyltetrahydrofolate:NAD+ oxidoreductase | H + NADH + 5-10-Methylenetetrahydrofolate → NAD + 5-Methyltetrahydrofolate | cytosol | 1.5.1.20 | mmp0981 | -
dihydrofolate reductase | 2 H + 2 NADPH + Folate → 2 NADP + Tetrahydrofolate | cytosol | 1.5.1.3 | - | -

Subsystem: One carbon pool by folate